modelSCE_Inulinase (edkerk/pcSecYeastSpecies): Reactions with no subsystem (part 35 of 128)
Organism: Saccharomyces cerevisiae S288C
21267 reactions and 874 genes.

- H2O + GTP + YHR042W → H+ + phosphate + GDP + YHR042W_COP_coated in the endoplasmic reticulum. YHR042W_COPII_TransM_ERGL1B_sec_Sec12p_Sar1p_Sec23p_Sec24p_Bet1p_Bos1p_complex Pre budding complex forming for soluble proteins, no gene assigned.
- YHR042W → YHR042W_mature in the Golgi. YHR042W Mature, no gene assigned.
- YHR043C_peptide → YHR043C_folding in the nucleus. YHR043C folding into n, no gene assigned.
- YHR043C_folding → YHR043C_misfolding in the nucleus. YHR043C Misfolding, no gene assigned.
- YHR043C_misfolding → YHR043C_subunit in the nucleus. YHR043C Misfolding, no gene assigned.
- YHR051W_peptide → YHR051W_folding in the mitochondrion. YHR051W folding into m, no gene assigned.
- YHR051W_folding → YHR051W_misfolding in the mitochondrion. YHR051W Misfolding, no gene assigned.
- YHR051W_misfolding → YHR051W_subunit in the mitochondrion. YHR051W Misfolding, no gene assigned.
- YHR067W_peptide → YHR067W_folding in the mitochondrion. YHR067W folding into m, no gene assigned.
- YHR067W_folding → YHR067W_misfolding in the mitochondrion. YHR067W Misfolding, no gene assigned.
- YHR067W_misfolding → YHR067W_subunit in the mitochondrion. YHR067W Misfolding, no gene assigned.
- 18 H2O + 18 ATP + YHR072W → 18 H+ + 18 phosphate + 18 ADP + YHR072W_misf in the endoplasmic reticulum. YHR072W ERAD misfold sec Kar2p complex, no gene assigned.
- YHR072W_misf → YHR072W_misf_G1 in the endoplasmic reticulum. YHR072W_ERAD2B, no gene assigned.
- YHR072W_misf_G1 → YHR072W_misf_G2 in the endoplasmic reticulum. YHR072W_ER no real function3, no gene assigned.
- YHR072W_misf_G2 → YHR072W_misf_G3 in the endoplasmic reticulum. YHR072W_ER no real function4, no gene assigned.
- YHR072W_misf_G3 → YHR072W_misf_G4 in the endoplasmic reticulum. YHR072W_GPImisfoldII, no gene assigned.
- YHR072W_misf_G4 → YHR072W_misf_G5 in the endoplasmic reticulum. YHR072W_Survaliancecplx formation of misfoled protein_Yos9p_Hrd3p_Hrd1p_Usa1p_Der1p, no gene assigned.
- YHR072W_misf → YHR072W_misf2 in the endoplasmic reticulum. YHR072W_cycle_accumulation, no gene assigned.
- 180 H2O + 180 ATP + YHR072W_misf2 → 180 H+ + 180 phosphate + 180 ADP + YHR072W_misfolding_acc in the endoplasmic reticulum. YHR072W cycle accumulation sec acc kar2p complex, no gene assigned.
- YHR072W_misf_G6 → YHR072W_misfolding in the cytoplasm. YHR072W ERAD sec Dsk2p Rad23p Uba1p complex, no gene assigned.
- YHR072W_misfolding → YHR072W_subunit in the cytoplasm. YHR072W_degradation_misfolding_c, no gene assigned.
- 950 H2O + 950 ATP + YHR072W_subunit → 950 H+ + 950 phosphate + 51 L-glutamate + 16 L-methionine + 45 L-alanine + 21 L-glutamine + 950 ADP + 30 L-aspartate + 48 L-glycine + 31 L-arginine + 28 L-asparagine + 51 L-serine + 15 L-cysteine + 20 L-histidine + 42 L-isoleucine + 41 L-proline + 43 L-threonine + 17 L-tryptophan + 40 L-tyrosine + 66 L-leucine + 41 L-lysine + 42 L-phenylalanine + 44 L-valine in the cytoplasm. r_YHR072W_subunit_degradation, no gene assigned.
- H2O + GTP + YHR072W → H+ + phosphate + GDP + YHR072W_COP_coated in the endoplasmic reticulum. YHR072W_s_COPII_normal_ERGL1A_sec_Sec12p_Sar1p_Sec23p_Sec24p_Erv29p_Bet1p_Bos1p_complex Pre budding complex forming for soluble proteins, no gene assigned.
- YHR072W → YHR072W_mature in the Golgi. YHR072W Mature, no gene assigned.
- YHR072W_mature → YHR072W_folding in the endoplasmic reticulum. YHR072W_mature_GLER3_final demand, no gene assigned.
- YHR074W_peptide → YHR074W_folding in the nucleus. YHR074W folding into n, no gene assigned.
- YHR074W_folding → YHR074W_misfolding in the nucleus. YHR074W Misfolding, no gene assigned.
- YHR074W_misfolding → YHR074W_subunit in the nucleus. YHR074W Misfolding, no gene assigned.
- YHR079C_misfolding → YHR079C_subunit in the cytoplasm. YHR079C_degradation_misfolding_c, no gene assigned.
- 1426 H2O + 1426 ATP + YHR079C_subunit → 1426 H+ + 1426 phosphate + 72 L-glutamate + 25 L-methionine + 40 L-alanine + 33 L-glutamine + 1426 ADP + 72 L-aspartate + 54 L-glycine + 57 L-arginine + 68 L-asparagine + 114 L-serine + 13 L-cysteine + 25 L-histidine + 80 L-isoleucine + 54 L-proline + 48 L-threonine + 8 L-tryptophan + 39 L-tyrosine + 118 L-leucine + 72 L-lysine + 51 L-phenylalanine + 55 L-valine in the cytoplasm. r_YHR079C_subunit_degradation, no gene assigned.
- 4 GDP-alpha-D-mannose + YHR079C_M8 → 4 GDP + YHR079C_M8_GNG_G1 in the Golgi. YHR079C M8 GLNG Golgi N linked glycosylation I sec Och1p complex, no gene assigned.
- 36 GDP-alpha-D-mannose + YHR079C_M8_GNG_G1 → 36 GDP + YHR079C_M8_GNG_G2 in the Golgi. YHR079C M8 GLNG Golgi N linked glycosylation II sec MPOLI complex, no gene assigned.
- 120 GDP-alpha-D-mannose + YHR079C_M8_GNG_G2 → 120 GDP + YHR079C_M8_GNG_G3 in the Golgi. YHR079C M8 GLNG Golgi N linked glycosylation III sec MPoLII complex, no gene assigned.
- 4 GDP-alpha-D-mannose + YHR079C_M8_GNG_G3 → 4 GDP + YHR079C_M8_GNG_G4 in the Golgi. YHR079C M8 GLNG Golgi N linked glycosylation II sec Mnn1p Mnn2p Mnn5p complex, no gene assigned.
- YHR079C_M8_GNG_G4 → YHR079C_M8_GNG_G4_mature in the Golgi. YHR079C_M8_GNG_G4 Mature, no gene assigned.
- YHR091C_peptide → YHR091C_folding in the mitochondrion. YHR091C folding into m, no gene assigned.
- YHR091C_folding → YHR091C_misfolding in the mitochondrion. YHR091C Misfolding, no gene assigned.
- YHR091C_misfolding → YHR091C_subunit in the mitochondrion. YHR091C Misfolding, no gene assigned.
- YHR092C_misfolding → YHR092C_subunit in the cytoplasm. YHR092C_degradation_misfolding_c, no gene assigned.
- 748 H2O + 748 ATP + YHR092C_subunit → 748 H+ + 748 phosphate + 28 L-glutamate + 21 L-methionine + 41 L-alanine + 14 L-glutamine + 748 ADP + 21 L-aspartate + 53 L-glycine + 18 L-arginine + 22 L-asparagine + 40 L-serine + 13 L-cysteine + 5 L-histidine + 43 L-isoleucine + 22 L-proline + 36 L-threonine + 13 L-tryptophan + 26 L-tyrosine + 39 L-leucine + 29 L-lysine + 42 L-phenylalanine + 51 L-valine in the cytoplasm. r_YHR092C_subunit_degradation, no gene assigned.
- GDP-alpha-D-mannose + YHR092C_M8 → GDP + YHR092C_M8_GNG_G1 in the Golgi. YHR092C M8 GLNG Golgi N linked glycosylation I sec Och1p complex, no gene assigned.
- 9 GDP-alpha-D-mannose + YHR092C_M8_GNG_G1 → 9 GDP + YHR092C_M8_GNG_G2 in the Golgi. YHR092C M8 GLNG Golgi N linked glycosylation II sec MPOLI complex, no gene assigned.
- 30 GDP-alpha-D-mannose + YHR092C_M8_GNG_G2 → 30 GDP + YHR092C_M8_GNG_G3 in the Golgi. YHR092C M8 GLNG Golgi N linked glycosylation III sec MPoLII complex, no gene assigned.
- GDP-alpha-D-mannose + YHR092C_M8_GNG_G3 → GDP + YHR092C_M8_GNG_G4 in the Golgi. YHR092C M8 GLNG Golgi N linked glycosylation II sec Mnn1p Mnn2p Mnn5p complex, no gene assigned.
- YHR092C_M8_GNG_G4 → YHR092C_M8_GNG_G4_mature in the Golgi. YHR092C_M8_GNG_G4 Mature, no gene assigned.
- YHR094C_misfolding → YHR094C_subunit in the cytoplasm. YHR094C_degradation_misfolding_c, no gene assigned.
- 741 H2O + 741 ATP + YHR094C_subunit → 741 H+ + 741 phosphate + 22 L-glutamate + 25 L-methionine + 37 L-alanine + 17 L-glutamine + 741 ADP + 18 L-aspartate + 54 L-glycine + 21 L-arginine + 22 L-asparagine + 48 L-serine + 18 L-cysteine + 6 L-histidine + 42 L-isoleucine + 24 L-proline + 29 L-threonine + 12 L-tryptophan + 29 L-tyrosine + 35 L-leucine + 20 L-lysine + 42 L-phenylalanine + 50 L-valine in the cytoplasm. r_YHR094C_subunit_degradation, no gene assigned.
- GDP-alpha-D-mannose + YHR094C_M8 → GDP + YHR094C_M8_GNG_G1 in the Golgi. YHR094C M8 GLNG Golgi N linked glycosylation I sec Och1p complex, no gene assigned.
- 9 GDP-alpha-D-mannose + YHR094C_M8_GNG_G1 → 9 GDP + YHR094C_M8_GNG_G2 in the Golgi. YHR094C M8 GLNG Golgi N linked glycosylation II sec MPOLI complex, no gene assigned.
- 30 GDP-alpha-D-mannose + YHR094C_M8_GNG_G2 → 30 GDP + YHR094C_M8_GNG_G3 in the Golgi. YHR094C M8 GLNG Golgi N linked glycosylation III sec MPoLII complex, no gene assigned.
- GDP-alpha-D-mannose + YHR094C_M8_GNG_G3 → GDP + YHR094C_M8_GNG_G4 in the Golgi. YHR094C M8 GLNG Golgi N linked glycosylation II sec Mnn1p Mnn2p Mnn5p complex, no gene assigned.
- YHR094C_M8_GNG_G4 → YHR094C_M8_GNG_G4_mature in the Golgi. YHR094C_M8_GNG_G4 Mature, no gene assigned.
- YHR096C_misfolding → YHR096C_subunit in the cytoplasm. YHR096C_degradation_misfolding_c, no gene assigned.
- 769 H2O + 769 ATP + YHR096C_subunit → 769 H+ + 769 phosphate + 31 L-glutamate + 22 L-methionine + 32 L-alanine + 18 L-glutamine + 769 ADP + 18 L-aspartate + 53 L-glycine + 26 L-arginine + 24 L-asparagine + 49 L-serine + 15 L-cysteine + 2 L-histidine + 39 L-isoleucine + 23 L-proline + 41 L-threonine + 12 L-tryptophan + 30 L-tyrosine + 45 L-leucine + 25 L-lysine + 41 L-phenylalanine + 47 L-valine in the cytoplasm. r_YHR096C_subunit_degradation, no gene assigned.
- 2 GDP-alpha-D-mannose + YHR096C_M8 → 2 GDP + YHR096C_M8_GNG_G1 in the Golgi. YHR096C M8 GLNG Golgi N linked glycosylation I sec Och1p complex, no gene assigned.
- 18 GDP-alpha-D-mannose + YHR096C_M8_GNG_G1 → 18 GDP + YHR096C_M8_GNG_G2 in the Golgi. YHR096C M8 GLNG Golgi N linked glycosylation II sec MPOLI complex, no gene assigned.
- 60 GDP-alpha-D-mannose + YHR096C_M8_GNG_G2 → 60 GDP + YHR096C_M8_GNG_G3 in the Golgi. YHR096C M8 GLNG Golgi N linked glycosylation III sec MPoLII complex, no gene assigned.
- 2 GDP-alpha-D-mannose + YHR096C_M8_GNG_G3 → 2 GDP + YHR096C_M8_GNG_G4 in the Golgi. YHR096C M8 GLNG Golgi N linked glycosylation II sec Mnn1p Mnn2p Mnn5p complex, no gene assigned.
- YHR096C_M8_GNG_G4 → YHR096C_M8_GNG_G4_mature in the Golgi. YHR096C_M8_GNG_G4 Mature, no gene assigned.
- YHR100C_peptide → YHR100C_folding in the mitochondrion. YHR100C folding into m, no gene assigned.
- YHR100C_folding → YHR100C_misfolding in the mitochondrion. YHR100C Misfolding, no gene assigned.
- YHR100C_misfolding → YHR100C_subunit in the mitochondrion. YHR100C Misfolding, no gene assigned.
- 8.575 H2O + 8.575 ATP + YHR106W → 8.575 H+ + 8.575 phosphate + 8.575 ADP + YHR106W_Kar2ATPcplx in the endoplasmic reticulum. YHR106W_DSB_PDI_BIP_NEFS_complex Formation of folding complex with Kar2ATP and disulfide bond formation, no gene assigned.
- YHR106W_DSB_misf_G6 → YHR106W_misfolding in the cytoplasm. YHR106W DSB ERAD sec Dsk2p Rad23p Uba1p complex, no gene assigned.
- YHR106W_misfolding → YHR106W_subunit in the cytoplasm. YHR106W_degradation_misfolding_c, no gene assigned.
- 444 H2O + 444 ATP + YHR106W_subunit → 444 H+ + 444 phosphate + 24 L-glutamate + 11 L-methionine + 35 L-alanine + 9 L-glutamine + 444 ADP + 14 L-aspartate + 28 L-glycine + 16 L-arginine + 14 L-asparagine + 26 L-serine + 4 L-cysteine + 7 L-histidine + 26 L-isoleucine + 14 L-proline + 24 L-threonine + 2 L-tryptophan + 9 L-tyrosine + 23 L-leucine + 20 L-lysine + 14 L-phenylalanine + 23 L-valine in the cytoplasm. r_YHR106W_subunit_degradation, no gene assigned.
- YHR106W_DSB → YHR106W_DSB_mature in the Golgi. YHR106W_DSB Mature, no gene assigned.
- YHR119W_peptide → YHR119W_folding in the nucleus. YHR119W folding into n, no gene assigned.
- YHR119W_folding → YHR119W_misfolding in the nucleus. YHR119W Misfolding, no gene assigned.
- YHR119W_misfolding → YHR119W_subunit in the nucleus. YHR119W Misfolding, no gene assigned.
- 10 H2O + 10 ATP + YHR123W → 10 H+ + 10 phosphate + 10 ADP + YHR123W_misf in the endoplasmic reticulum. YHR123W ERAD misfold sec Kar2p complex, no gene assigned.
- YHR123W_misf → YHR123W_misf_G1 in the endoplasmic reticulum. YHR123W_ERAD2B, no gene assigned.
- YHR123W_misf_G1 → YHR123W_misf_G2 in the endoplasmic reticulum. YHR123W_ER no real function3, no gene assigned.
- YHR123W_misf_G2 → YHR123W_misf_G3 in the endoplasmic reticulum. YHR123W_ER no real function4, no gene assigned.
- YHR123W_misf_G3 → YHR123W_misf_G4 in the endoplasmic reticulum. YHR123W_GPImisfoldII, no gene assigned.
- YHR123W_misf_G4 → YHR123W_misf_G5 in the endoplasmic reticulum. YHR123W_Survaliancecplx formation of misfoled protein_Yos9p_Hrd3p_Hrd1p_Usa1p_Der1p, no gene assigned.
- YHR123W_misf → YHR123W_misf2 in the endoplasmic reticulum. YHR123W_cycle_accumulation, no gene assigned.
- 100 H2O + 100 ATP + YHR123W_misf2 → 100 H+ + 100 phosphate + 100 ADP + YHR123W_misfolding_acc in the endoplasmic reticulum. YHR123W cycle accumulation sec acc kar2p complex, no gene assigned.
- YHR123W_misf_G6 → YHR123W_misfolding in the cytoplasm. YHR123W ERAD sec Dsk2p Rad23p Uba1p complex, no gene assigned.
- YHR123W_misfolding → YHR123W_subunit in the cytoplasm. YHR123W_degradation_misfolding_c, no gene assigned.
- 508 H2O + 508 ATP + YHR123W_subunit → 508 H+ + 508 phosphate + 12 L-glutamate + 12 L-methionine + 19 L-alanine + 11 L-glutamine + 508 ADP + 16 L-aspartate + 23 L-glycine + 9 L-arginine + 17 L-asparagine + 35 L-serine + 6 L-cysteine + 10 L-histidine + 36 L-isoleucine + 13 L-proline + 26 L-threonine + 8 L-tryptophan + 22 L-tyrosine + 44 L-leucine + 14 L-lysine + 33 L-phenylalanine + 26 L-valine in the cytoplasm. r_YHR123W_subunit_degradation, no gene assigned.
- H2O + GTP + YHR123W → H+ + phosphate + GDP + YHR123W_COP_coated in the endoplasmic reticulum. YHR123W_COPII_TransM_ERGL1B_sec_Sec12p_Sar1p_Sec23p_Sec24p_Bet1p_Bos1p_complex Pre budding complex forming for soluble proteins, no gene assigned.
- YHR123W → YHR123W_mature in the Golgi. YHR123W Mature, no gene assigned.
- YHR162W_peptide → YHR162W_folding in the mitochondrion. YHR162W folding into m, no gene assigned.
- YHR162W_folding → YHR162W_misfolding in the mitochondrion. YHR162W Misfolding, no gene assigned.
- YHR162W_misfolding → YHR162W_subunit in the mitochondrion. YHR162W Misfolding, no gene assigned.
- 11 H2O + 11 ATP + YHR190W → 11 H+ + 11 phosphate + 11 ADP + YHR190W_misf in the endoplasmic reticulum. YHR190W ERAD misfold sec Kar2p complex, no gene assigned.
- YHR190W_misf → YHR190W_misf_G1 in the endoplasmic reticulum. YHR190W_ERAD2B, no gene assigned.
- YHR190W_misf_G1 → YHR190W_misf_G2 in the endoplasmic reticulum. YHR190W_ER no real function3, no gene assigned.
- YHR190W_misf_G2 → YHR190W_misf_G3 in the endoplasmic reticulum. YHR190W_ER no real function4, no gene assigned.
- YHR190W_misf_G3 → YHR190W_misf_G4 in the endoplasmic reticulum. YHR190W_GPImisfoldII, no gene assigned.
- YHR190W_misf_G4 → YHR190W_misf_G5 in the endoplasmic reticulum. YHR190W sec Cue1p Ubc6p Ubc7p Hrd1p Hrd3p Der1p complex, no gene assigned.
- YHR190W_misf_G4 → YHR190W_misf_G5 in the endoplasmic reticulum. YHR190W_ERADM2_sec_Cue1p_Ubc6p_Ubc7p_Doa10p_complex, no gene assigned.
- YHR190W_misf → YHR190W_misf2 in the endoplasmic reticulum. YHR190W_cycle_accumulation, no gene assigned.
- 110 H2O + 110 ATP + YHR190W_misf2 → 110 H+ + 110 phosphate + 110 ADP + YHR190W_misfolding_acc in the endoplasmic reticulum. YHR190W cycle accumulation sec acc kar2p complex, no gene assigned.
- YHR190W_misf_G6 → YHR190W_misfolding in the cytoplasm. YHR190W ERAD sec Dsk2p Rad23p Uba1p complex, no gene assigned.
- YHR190W_misfolding → YHR190W_subunit in the cytoplasm. YHR190W_degradation_misfolding_c, no gene assigned.
- 577 H2O + 577 ATP + YHR190W_subunit → 577 H+ + 577 phosphate + 33 L-glutamate + 12 L-methionine + 21 L-alanine + 18 L-glutamine + 577 ADP + 27 L-aspartate + 16 L-glycine + 18 L-arginine + 22 L-asparagine + 21 L-serine + 8 L-cysteine + 14 L-histidine + 32 L-isoleucine + 16 L-proline + 20 L-threonine + 3 L-tryptophan + 23 L-tyrosine + 64 L-leucine + 29 L-lysine + 22 L-phenylalanine + 26 L-valine in the cytoplasm. r_YHR190W_subunit_degradation, no gene assigned.
- H2O + GTP + YHR190W → H+ + phosphate + GDP + YHR190W_COP_coated in the endoplasmic reticulum. YHR190W_COPII_TransM_ERGL1B_sec_Sec12p_Sar1p_Sec23p_Sec24p_Bet1p_Bos1p_complex Pre budding complex forming for soluble proteins, no gene assigned.
- YHR190W → YHR190W_mature in the Golgi. YHR190W Mature, no gene assigned.
- YHR208W_peptide → YHR208W_folding in the mitochondrion. YHR208W folding into m, no gene assigned.
- YHR208W_folding → YHR208W_misfolding in the mitochondrion. YHR208W Misfolding, no gene assigned.
- YHR208W_misfolding → YHR208W_subunit in the mitochondrion. YHR208W Misfolding, no gene assigned.
- YHR215W_misfolding → YHR215W_subunit in the cytoplasm. YHR215W_degradation_misfolding_c, no gene assigned.
- 585 H2O + 585 ATP + YHR215W_subunit → 585 H+ + 585 phosphate + 24 L-glutamate + 8 L-methionine + 25 L-alanine + 16 L-glutamine + 585 ADP + 33 L-aspartate + 30 L-glycine + 15 L-arginine + 32 L-asparagine + 36 L-serine + 9 L-cysteine + 9 L-histidine + 22 L-isoleucine + 13 L-proline + 37 L-threonine + 7 L-tryptophan + 27 L-tyrosine + 32 L-leucine + 24 L-lysine + 26 L-phenylalanine + 26 L-valine in the cytoplasm. r_YHR215W_subunit_degradation, no gene assigned.
- 10 GDP-alpha-D-mannose + YHR215W_M8 → 10 GDP + YHR215W_M8_GNG_G1 in the Golgi. YHR215W M8 GLNG Golgi N linked glycosylation I sec Och1p complex, no gene assigned.
- 90 GDP-alpha-D-mannose + YHR215W_M8_GNG_G1 → 90 GDP + YHR215W_M8_GNG_G2 in the Golgi. YHR215W M8 GLNG Golgi N linked glycosylation II sec MPOLI complex, no gene assigned.
- 300 GDP-alpha-D-mannose + YHR215W_M8_GNG_G2 → 300 GDP + YHR215W_M8_GNG_G3 in the Golgi. YHR215W M8 GLNG Golgi N linked glycosylation III sec MPoLII complex, no gene assigned.
- 10 GDP-alpha-D-mannose + YHR215W_M8_GNG_G3 → 10 GDP + YHR215W_M8_GNG_G4 in the Golgi. YHR215W M8 GLNG Golgi N linked glycosylation II sec Mnn1p Mnn2p Mnn5p complex, no gene assigned.
- YHR215W_M8_GNG_G4 → YHR215W_M8_GNG_G4_mature in the Golgi. YHR215W_M8_GNG_G4 Mature, no gene assigned.
- YIL006W_peptide → YIL006W_folding in the mitochondrion. YIL006W folding into m, no gene assigned.
- YIL006W_folding → YIL006W_misfolding in the mitochondrion. YIL006W Misfolding, no gene assigned.
- YIL006W_misfolding → YIL006W_subunit in the mitochondrion. YIL006W Misfolding, no gene assigned.
- 17 H2O + 17 ATP + YIL009W → 17 H+ + 17 phosphate + 17 ADP + YIL009W_misf in the endoplasmic reticulum. YIL009W ERAD misfold sec Kar2p complex, no gene assigned.
- YIL009W_misf → YIL009W_misf_G1 in the endoplasmic reticulum. YIL009W_ERAD2B, no gene assigned.
- YIL009W_misf_G1 → YIL009W_misf_G2 in the endoplasmic reticulum. YIL009W_ER no real function3, no gene assigned.
- YIL009W_misf_G2 → YIL009W_misf_G3 in the endoplasmic reticulum. YIL009W_ER no real function4, no gene assigned.
- YIL009W_misf_G3 → YIL009W_misf_G4 in the endoplasmic reticulum. YIL009W_GPImisfoldII, no gene assigned.
- YIL009W_misf_G4 → YIL009W_misf_G5 in the endoplasmic reticulum. YIL009W_Survaliancecplx formation of misfoled protein_Yos9p_Hrd3p_Hrd1p_Usa1p_Der1p, no gene assigned.
- YIL009W_misf → YIL009W_misf2 in the endoplasmic reticulum. YIL009W_cycle_accumulation, no gene assigned.
- 170 H2O + 170 ATP + YIL009W_misf2 → 170 H+ + 170 phosphate + 170 ADP + YIL009W_misfolding_acc in the endoplasmic reticulum. YIL009W cycle accumulation sec acc kar2p complex, no gene assigned.
- YIL009W_misf_G6 → YIL009W_misfolding in the cytoplasm. YIL009W ERAD sec Dsk2p Rad23p Uba1p complex, no gene assigned.
- YIL009W_misfolding → YIL009W_subunit in the cytoplasm. YIL009W_degradation_misfolding_c, no gene assigned.
- 902 H2O + 902 ATP + YIL009W_subunit → 902 H+ + 902 phosphate + 49 L-glutamate + 19 L-methionine + 45 L-alanine + 13 L-glutamine + 902 ADP + 29 L-aspartate + 51 L-glycine + 28 L-arginine + 29 L-asparagine + 44 L-serine + 10 L-cysteine + 16 L-histidine + 56 L-isoleucine + 28 L-proline + 34 L-threonine + 11 L-tryptophan + 27 L-tyrosine + 52 L-leucine + 67 L-lysine + 28 L-phenylalanine + 59 L-valine in the cytoplasm. r_YIL009W_subunit_degradation, no gene assigned.
- H2O + GTP + YIL009W → H+ + phosphate + GDP + YIL009W_COP_coated in the endoplasmic reticulum. YIL009W_s_COPII_normal_ERGL1A_sec_Sec12p_Sar1p_Sec23p_Sec24p_Erv29p_Bet1p_Bos1p_complex Pre budding complex forming for soluble proteins, no gene assigned.
- YIL009W → YIL009W_mature in the Golgi. YIL009W Mature, no gene assigned.
- 5.4 H2O + 5.4 ATP + YIL010W → 5.4 H+ + 5.4 phosphate + 5.4 ADP + YIL010W_Kar2ATPcplx in the endoplasmic reticulum. YIL010W_DSB_PDI_BIP_NEFS_complex Formation of folding complex with Kar2ATP and disulfide bond formation, no gene assigned.
- YIL010W_DSB_misf_G6 → YIL010W_misfolding in the cytoplasm. YIL010W DSB ERAD sec Dsk2p Rad23p Uba1p complex, no gene assigned.
- YIL010W_misfolding → YIL010W_subunit in the cytoplasm. YIL010W_degradation_misfolding_c, no gene assigned.
- 279 H2O + 279 ATP + YIL010W_subunit → 279 H+ + 279 phosphate + 19 L-glutamate + 3 L-methionine + 14 L-alanine + 7 L-glutamine + 279 ADP + 10 L-aspartate + 10 L-glycine + 12 L-arginine + 11 L-asparagine + 20 L-serine + 2 L-cysteine + 3 L-histidine + 12 L-isoleucine + 12 L-proline + 8 L-threonine + 4 L-tyrosine + 18 L-leucine + 25 L-lysine + 10 L-phenylalanine + 16 L-valine in the cytoplasm. r_YIL010W_subunit_degradation, no gene assigned.
- YIL010W_DSB → YIL010W_DSB_mature in the Golgi. YIL010W_DSB Mature, no gene assigned.
- YIL013C_misfolding → YIL013C_subunit in the cytoplasm. YIL013C_degradation_misfolding_c, no gene assigned.
- 1834 H2O + 1834 ATP + YIL013C_subunit → 1834 H+ + 1834 phosphate + 69 L-glutamate + 33 L-methionine + 80 L-alanine + 51 L-glutamine + 1834 ADP + 67 L-aspartate + 69 L-glycine + 50 L-arginine + 71 L-asparagine + 124 L-serine + 33 L-cysteine + 35 L-histidine + 98 L-isoleucine + 52 L-proline + 86 L-threonine + 20 L-tryptophan + 65 L-tyrosine + 143 L-leucine + 76 L-lysine + 98 L-phenylalanine + 92 L-valine in the cytoplasm. r_YIL013C_subunit_degradation, no gene assigned.
- 4 GDP-alpha-D-mannose + YIL013C_M8 → 4 GDP + YIL013C_M8_GNG_G1 in the Golgi. YIL013C M8 GLNG Golgi N linked glycosylation I sec Och1p complex, no gene assigned.
- 36 GDP-alpha-D-mannose + YIL013C_M8_GNG_G1 → 36 GDP + YIL013C_M8_GNG_G2 in the Golgi. YIL013C M8 GLNG Golgi N linked glycosylation II sec MPOLI complex, no gene assigned.
- 120 GDP-alpha-D-mannose + YIL013C_M8_GNG_G2 → 120 GDP + YIL013C_M8_GNG_G3 in the Golgi. YIL013C M8 GLNG Golgi N linked glycosylation III sec MPoLII complex, no gene assigned.
- 4 GDP-alpha-D-mannose + YIL013C_M8_GNG_G3 → 4 GDP + YIL013C_M8_GNG_G4 in the Golgi. YIL013C M8 GLNG Golgi N linked glycosylation II sec Mnn1p Mnn2p Mnn5p complex, no gene assigned.
- YIL013C_M8_GNG_G4 → YIL013C_M8_GNG_G4_mature in the Golgi. YIL013C_M8_GNG_G4 Mature, no gene assigned.
- YIL023C_misfolding → YIL023C_subunit in the cytoplasm. YIL023C_degradation_misfolding_c, no gene assigned.
- 422 H2O + 422 ATP + YIL023C_subunit → 422 H+ + 422 phosphate + 11 L-glutamate + 10 L-methionine + 27 L-alanine + 11 L-glutamine + 422 ADP + 11 L-aspartate + 24 L-glycine + 7 L-arginine + 12 L-asparagine + 35 L-serine + 3 L-cysteine + 18 L-histidine + 27 L-isoleucine + 10 L-proline + 21 L-threonine + 2 L-tryptophan + 5 L-tyrosine + 38 L-leucine + 10 L-lysine + 22 L-phenylalanine + 22 L-valine in the cytoplasm. r_YIL023C_subunit_degradation, no gene assigned.
- 3 GDP-alpha-D-mannose + YIL023C_M8 → 3 GDP + YIL023C_M8_GNG_G1 in the Golgi. YIL023C M8 GLNG Golgi N linked glycosylation I sec Och1p complex, no gene assigned.
- 27 GDP-alpha-D-mannose + YIL023C_M8_GNG_G1 → 27 GDP + YIL023C_M8_GNG_G2 in the Golgi. YIL023C M8 GLNG Golgi N linked glycosylation II sec MPOLI complex, no gene assigned.
- 90 GDP-alpha-D-mannose + YIL023C_M8_GNG_G2 → 90 GDP + YIL023C_M8_GNG_G3 in the Golgi. YIL023C M8 GLNG Golgi N linked glycosylation III sec MPoLII complex, no gene assigned.
- 3 GDP-alpha-D-mannose + YIL023C_M8_GNG_G3 → 3 GDP + YIL023C_M8_GNG_G4 in the Golgi. YIL023C M8 GLNG Golgi N linked glycosylation II sec Mnn1p Mnn2p Mnn5p complex, no gene assigned.
- YIL023C_M8_GNG_G4 → YIL023C_M8_GNG_G4_mature in the Golgi. YIL023C_M8_GNG_G4 Mature, no gene assigned.
- 7 H2O + 7 ATP + YIL043C → 7 H+ + 7 phosphate + 7 ADP + YIL043C_misf in the endoplasmic reticulum. YIL043C ERAD misfold sec Kar2p complex, no gene assigned.
- YIL043C_misf → YIL043C_misf_G1 in the endoplasmic reticulum. YIL043C_ERAD2B, no gene assigned.
- YIL043C_misf_G1 → YIL043C_misf_G2 in the endoplasmic reticulum. YIL043C_ER no real function3, no gene assigned.
- YIL043C_misf_G2 → YIL043C_misf_G3 in the endoplasmic reticulum. YIL043C_ER no real function4, no gene assigned.
- YIL043C_misf_G3 → YIL043C_misf_G4 in the endoplasmic reticulum. YIL043C_GPImisfoldII, no gene assigned.
- YIL043C_misf_G4 → YIL043C_misf_G5 in the endoplasmic reticulum. YIL043C sec Cue1p Ubc6p Ubc7p Hrd1p Hrd3p Der1p complex, no gene assigned.
- YIL043C_misf_G4 → YIL043C_misf_G5 in the endoplasmic reticulum. YIL043C_ERADM2_sec_Cue1p_Ubc6p_Ubc7p_Doa10p_complex, no gene assigned.
- YIL043C_misf → YIL043C_misf2 in the endoplasmic reticulum. YIL043C_cycle_accumulation, no gene assigned.
- 70 H2O + 70 ATP + YIL043C_misf2 → 70 H+ + 70 phosphate + 70 ADP + YIL043C_misfolding_acc in the endoplasmic reticulum. YIL043C cycle accumulation sec acc kar2p complex, no gene assigned.
- YIL043C_misf_G6 → YIL043C_misfolding in the cytoplasm. YIL043C ERAD sec Dsk2p Rad23p Uba1p complex, no gene assigned.
- YIL043C_misfolding → YIL043C_subunit in the cytoplasm. YIL043C_degradation_misfolding_c, no gene assigned.
- 341 H2O + 341 ATP + YIL043C_subunit → 341 H+ + 341 phosphate + 11 L-glutamate + 11 L-methionine + 12 L-alanine + 7 L-glutamine + 341 ADP + 18 L-aspartate + 22 L-glycine + 10 L-arginine + 10 L-asparagine + 15 L-serine + 2 L-cysteine + 8 L-histidine + 22 L-isoleucine + 17 L-proline + 16 L-threonine + L-tryptophan + 9 L-tyrosine + 21 L-leucine + 23 L-lysine + 10 L-phenylalanine + 19 L-valine in the cytoplasm. r_YIL043C_subunit_degradation, no gene assigned.
- H2O + GTP + YIL043C → H+ + phosphate + GDP + YIL043C_COP_coated in the endoplasmic reticulum. YIL043C_COPII_TransM_ERGL1B_sec_Sec12p_Sar1p_Sec23p_Sec24p_Bet1p_Bos1p_complex Pre budding complex forming for soluble proteins, no gene assigned.
- YIL043C → YIL043C_mature in the Golgi. YIL043C Mature, no gene assigned.
- 29 H2O + 29 ATP + YIL048W → 29 H+ + 29 phosphate + 29 ADP + YIL048W_misf in the endoplasmic reticulum. YIL048W ERAD misfold sec Kar2p complex, no gene assigned.
- YIL048W_misf → YIL048W_misf_G1 in the endoplasmic reticulum. YIL048W_ERAD2B, no gene assigned.
- YIL048W_misf_G1 → YIL048W_misf_G2 in the endoplasmic reticulum. YIL048W_ER no real function3, no gene assigned.
- YIL048W_misf_G2 → YIL048W_misf_G3 in the endoplasmic reticulum. YIL048W_ER no real function4, no gene assigned.
- YIL048W_misf_G3 → YIL048W_misf_G4 in the endoplasmic reticulum. YIL048W_GPImisfoldII, no gene assigned.
- YIL048W_misf_G4 → YIL048W_misf_G5 in the endoplasmic reticulum. YIL048W sec Cue1p Ubc6p Ubc7p Hrd1p Hrd3p Der1p complex, no gene assigned.
- YIL048W_misf_G4 → YIL048W_misf_G5 in the endoplasmic reticulum. YIL048W_ERADM2_sec_Cue1p_Ubc6p_Ubc7p_Doa10p_complex, no gene assigned.
- YIL048W_misf → YIL048W_misf2 in the endoplasmic reticulum. YIL048W_cycle_accumulation, no gene assigned.
- 290 H2O + 290 ATP + YIL048W_misf2 → 290 H+ + 290 phosphate + 290 ADP + YIL048W_misfolding_acc in the endoplasmic reticulum. YIL048W cycle accumulation sec acc kar2p complex, no gene assigned.
- YIL048W_misf_G6 → YIL048W_misfolding in the cytoplasm. YIL048W ERAD sec Dsk2p Rad23p Uba1p complex, no gene assigned.
- YIL048W_misfolding → YIL048W_subunit in the cytoplasm. YIL048W_degradation_misfolding_c, no gene assigned.
- 1496 H2O + 1496 ATP + YIL048W_subunit → 1496 H+ + 1496 phosphate + 60 L-glutamate + 26 L-methionine + 65 L-alanine + 41 L-glutamine + 1496 ADP + 73 L-aspartate + 47 L-glycine + 49 L-arginine + 60 L-asparagine + 104 L-serine + 17 L-cysteine + 29 L-histidine + 79 L-isoleucine + 37 L-proline + 79 L-threonine + 12 L-tryptophan + 44 L-tyrosine + 129 L-leucine + 68 L-lysine + 52 L-phenylalanine + 81 L-valine in the cytoplasm. r_YIL048W_subunit_degradation, no gene assigned.
- H2O + GTP + YIL048W → H+ + phosphate + GDP + YIL048W_COP_coated in the endoplasmic reticulum. YIL048W_COPII_TransM_ERGL1B_sec_Sec12p_Sar1p_Sec23p_Sec24p_Bet1p_Bos1p_complex Pre budding complex forming for soluble proteins, no gene assigned.
- YIL048W → YIL048W_mature in the Golgi. YIL048W Mature, no gene assigned.
- 21.75 H2O + 21.75 ATP + YIL066C → 21.75 H+ + 21.75 phosphate + 21.75 ADP + YIL066C_Kar2ATPcplx in the endoplasmic reticulum. YIL066C_DSB_PDI_BIP_NEFS_complex Formation of folding complex with Kar2ATP and disulfide bond formation, no gene assigned.
- YIL066C_DSB_misf_G6 → YIL066C_misfolding in the cytoplasm. YIL066C DSB ERAD sec Dsk2p Rad23p Uba1p complex, no gene assigned.
- YIL066C_misfolding → YIL066C_subunit in the cytoplasm. YIL066C_degradation_misfolding_c, no gene assigned.
- 1129 H2O + 1129 ATP + YIL066C_subunit → 1129 H+ + 1129 phosphate + 58 L-glutamate + 27 L-methionine + 70 L-alanine + 34 L-glutamine + 1129 ADP + 49 L-aspartate + 48 L-glycine + 39 L-arginine + 41 L-asparagine + 66 L-serine + 13 L-cysteine + 19 L-histidine + 58 L-isoleucine + 41 L-proline + 61 L-threonine + 12 L-tryptophan + 37 L-tyrosine + 67 L-leucine + 51 L-lysine + 31 L-phenylalanine + 48 L-valine in the cytoplasm. r_YIL066C_subunit_degradation, no gene assigned.
- YIL066C_DSB → YIL066C_DSB_mature in the Golgi. YIL066C_DSB Mature, no gene assigned.
- YIL094C_peptide → YIL094C_folding in the mitochondrion. YIL094C folding into m, no gene assigned.
- YIL094C_folding → YIL094C_misfolding in the mitochondrion. YIL094C Misfolding, no gene assigned.
- YIL094C_misfolding → YIL094C_subunit in the mitochondrion. YIL094C Misfolding, no gene assigned.
- 14 H2O + 14 ATP + YIL099W → 14 H+ + 14 phosphate + 14 ADP + YIL099W_misf in the endoplasmic reticulum. YIL099W ERAD misfold sec Kar2p complex, no gene assigned.
- YIL099W_misf → YIL099W_misf_G1 in the endoplasmic reticulum. YIL099W_ERAD2B, no gene assigned.
- YIL099W_misf_G1 → YIL099W_misf_G2 in the endoplasmic reticulum. YIL099W_ER no real function3, no gene assigned.
- YIL099W_misf_G2 → YIL099W_misf_G3 in the endoplasmic reticulum. YIL099W_ER no real function4, no gene assigned.
- YIL099W_misf_G3 → YIL099W_misf_G4 in the endoplasmic reticulum. YIL099W_GPImisfoldII, no gene assigned.
- YIL099W_misf_G4 → YIL099W_misf_G5 in the endoplasmic reticulum. YIL099W_Survaliancecplx formation of misfoled protein_Yos9p_Hrd3p_Hrd1p_Usa1p_Der1p, no gene assigned.
- YIL099W_misf → YIL099W_misf2 in the endoplasmic reticulum. YIL099W_cycle_accumulation, no gene assigned.
- 140 H2O + 140 ATP + YIL099W_misf2 → 140 H+ + 140 phosphate + 140 ADP + YIL099W_misfolding_acc in the endoplasmic reticulum. YIL099W cycle accumulation sec acc kar2p complex, no gene assigned.
- YIL099W_misf_G6 → YIL099W_misfolding in the cytoplasm. YIL099W ERAD sec Dsk2p Rad23p Uba1p complex, no gene assigned.
- YIL099W_misfolding → YIL099W_subunit in the cytoplasm. YIL099W_degradation_misfolding_c, no gene assigned.
- 686 H2O + 686 ATP + YIL099W_subunit → 686 H+ + 686 phosphate + 22 L-glutamate + 8 L-methionine + 36 L-alanine + 25 L-glutamine + 686 ADP + 37 L-aspartate + 37 L-glycine + 16 L-arginine + 34 L-asparagine + 47 L-serine + 2 L-cysteine + 14 L-histidine + 37 L-isoleucine + 22 L-proline + 32 L-threonine + 13 L-tryptophan + 23 L-tyrosine + 50 L-leucine + 16 L-lysine + 28 L-phenylalanine + 30 L-valine in the cytoplasm. r_YIL099W_subunit_degradation, no gene assigned.
- H2O + GTP + YIL099W → H+ + phosphate + GDP + YIL099W_COP_coated in the endoplasmic reticulum. YIL099W_s_COPII_normal_ERGL1A_sec_Sec12p_Sar1p_Sec23p_Sec24p_Erv29p_Bet1p_Bos1p_complex Pre budding complex forming for soluble proteins, no gene assigned.
- YIL099W → YIL099W_mature in the Golgi. YIL099W Mature, no gene assigned.
- YIL111W_peptide → YIL111W_folding in the mitochondrion. YIL111W folding into m, no gene assigned.
- YIL111W_folding → YIL111W_misfolding in the mitochondrion. YIL111W Misfolding, no gene assigned.
- YIL111W_misfolding → YIL111W_subunit in the mitochondrion. YIL111W Misfolding, no gene assigned.
- 7 H2O + 7 ATP + YIL124W → 7 H+ + 7 phosphate + 7 ADP + YIL124W_misf in the endoplasmic reticulum. YIL124W ERAD misfold sec Kar2p complex, no gene assigned.
- YIL124W_misf → YIL124W_misf_G1 in the endoplasmic reticulum. YIL124W_ERAD2B, no gene assigned.
- YIL124W_misf_G1 → YIL124W_misf_G2 in the endoplasmic reticulum. YIL124W_ER no real function3, no gene assigned.
- YIL124W_misf_G2 → YIL124W_misf_G3 in the endoplasmic reticulum. YIL124W_ER no real function4, no gene assigned.
- YIL124W_misf_G3 → YIL124W_misf_G4 in the endoplasmic reticulum. YIL124W_GPImisfoldII, no gene assigned.
- YIL124W_misf_G4 → YIL124W_misf_G5 in the endoplasmic reticulum. YIL124W_Survaliancecplx formation of misfoled protein_Yos9p_Hrd3p_Hrd1p_Usa1p_Der1p, no gene assigned.
- YIL124W_misf → YIL124W_misf2 in the endoplasmic reticulum. YIL124W_cycle_accumulation, no gene assigned.
- 70 H2O + 70 ATP + YIL124W_misf2 → 70 H+ + 70 phosphate + 70 ADP + YIL124W_misfolding_acc in the endoplasmic reticulum. YIL124W cycle accumulation sec acc kar2p complex, no gene assigned.
- YIL124W_misf_G6 → YIL124W_misfolding in the cytoplasm. YIL124W ERAD sec Dsk2p Rad23p Uba1p complex, no gene assigned.
- YIL124W_misfolding → YIL124W_subunit in the cytoplasm. YIL124W_degradation_misfolding_c, no gene assigned.
- 386 H2O + 386 ATP + YIL124W_subunit → 386 H+ + 386 phosphate + 14 L-glutamate + 9 L-methionine + 29 L-alanine + 9 L-glutamine + 386 ADP + 16 L-aspartate + 20 L-glycine + 12 L-arginine + 16 L-asparagine + 19 L-serine + 4 L-cysteine + 3 L-histidine + 18 L-isoleucine + 15 L-proline + 13 L-threonine + L-tryptophan + 11 L-tyrosine + 25 L-leucine + 27 L-lysine + 17 L-phenylalanine + 20 L-valine in the cytoplasm. r_YIL124W_subunit_degradation, no gene assigned.
- H2O + GTP + YIL124W → H+ + phosphate + GDP + YIL124W_COP_coated in the endoplasmic reticulum. YIL124W_s_COPII_normal_ERGL1A_sec_Sec12p_Sar1p_Sec23p_Sec24p_Erv29p_Bet1p_Bos1p_complex Pre budding complex forming for soluble proteins, no gene assigned.
- YIL124W → YIL124W_mature in the Golgi. YIL124W Mature, no gene assigned.
- YIL124W_mature → YIL124W_folding in the endoplasmic reticulum. YIL124W_mature_GLER3_final demand, no gene assigned.
- YIL125W_peptide → YIL125W_folding in the mitochondrion. YIL125W folding into m, no gene assigned.
- YIL125W_folding → YIL125W_misfolding in the mitochondrion. YIL125W Misfolding, no gene assigned.
- YIL125W_misfolding → YIL125W_subunit in the mitochondrion. YIL125W Misfolding, no gene assigned.
- YIL134W_peptide → YIL134W_folding in the mitochondrion. YIL134W folding into m, no gene assigned.
- YIL134W_folding → YIL134W_misfolding in the mitochondrion. YIL134W Misfolding, no gene assigned.
- YIL134W_misfolding → YIL134W_subunit in the mitochondrion. YIL134W Misfolding, no gene assigned.
- YIL155C_peptide → YIL155C_folding in the mitochondrion. YIL155C folding into m, no gene assigned.
- YIL155C_folding → YIL155C_misfolding in the mitochondrion. YIL155C Misfolding, no gene assigned.
- YIL155C_misfolding → YIL155C_subunit in the mitochondrion. YIL155C Misfolding, no gene assigned.
- YIL160C_peptide → YIL160C_folding in the mitochondrion. YIL160C folding into m, no gene assigned.
- YIL160C_folding → YIL160C_misfolding in the mitochondrion. YIL160C Misfolding, no gene assigned.
- YIL160C_misfolding → YIL160C_subunit in the mitochondrion. YIL160C Misfolding, no gene assigned.
- YIL162W_misfolding → YIL162W_subunit in the cytoplasm. YIL162W_degradation_misfolding_c, no gene assigned.
- 666 H2O + 666 ATP + YIL162W_subunit → 666 H+ + 666 phosphate + 30 L-glutamate + 11 L-methionine + 29 L-alanine + 18 L-glutamine + 666 ADP + 32 L-aspartate + 30 L-glycine + 13 L-arginine + 44 L-asparagine + 47 L-serine + 2 L-cysteine + 4 L-histidine + 18 L-isoleucine + 26 L-proline + 39 L-threonine + 16 L-tryptophan + 31 L-tyrosine + 34 L-leucine + 25 L-lysine + 36 L-phenylalanine + 29 L-valine in the cytoplasm. r_YIL162W_subunit_degradation, no gene assigned.
- 13 GDP-alpha-D-mannose + YIL162W_M8 → 13 GDP + YIL162W_M8_GNG_G1 in the Golgi. YIL162W M8 GLNG Golgi N linked glycosylation I sec Och1p complex, no gene assigned.
- 117 GDP-alpha-D-mannose + YIL162W_M8_GNG_G1 → 117 GDP + YIL162W_M8_GNG_G2 in the Golgi. YIL162W M8 GLNG Golgi N linked glycosylation II sec MPOLI complex, no gene assigned.
- 390 GDP-alpha-D-mannose + YIL162W_M8_GNG_G2 → 390 GDP + YIL162W_M8_GNG_G3 in the Golgi. YIL162W M8 GLNG Golgi N linked glycosylation III sec MPoLII complex, no gene assigned.
- 13 GDP-alpha-D-mannose + YIL162W_M8_GNG_G3 → 13 GDP + YIL162W_M8_GNG_G4 in the Golgi. YIL162W M8 GLNG Golgi N linked glycosylation II sec Mnn1p Mnn2p Mnn5p complex, no gene assigned.
- YIL162W_M8_GNG_G4 → YIL162W_M8_GNG_G4_mature in the Golgi. YIL162W_M8_GNG_G4 Mature, no gene assigned.
- 16 H2O + 16 ATP + YIR028W → 16 H+ + 16 phosphate + 16 ADP + YIR028W_misf in the endoplasmic reticulum. YIR028W ERAD misfold sec Kar2p complex, no gene assigned.
- YIR028W_misf → YIR028W_misf_G1 in the endoplasmic reticulum. YIR028W_ERAD2B, no gene assigned.
- YIR028W_misf_G1 → YIR028W_misf_G2 in the endoplasmic reticulum. YIR028W_ER no real function3, no gene assigned.
- YIR028W_misf_G2 → YIR028W_misf_G3 in the endoplasmic reticulum. YIR028W_ER no real function4, no gene assigned.
- YIR028W_misf_G3 → YIR028W_misf_G4 in the endoplasmic reticulum. YIR028W_GPImisfoldII, no gene assigned.
- YIR028W_misf_G4 → YIR028W_misf_G5 in the endoplasmic reticulum. YIR028W_Survaliancecplx formation of misfoled protein_Yos9p_Hrd3p_Hrd1p_Usa1p_Der1p, no gene assigned.
- YIR028W_misf → YIR028W_misf2 in the endoplasmic reticulum. YIR028W_cycle_accumulation, no gene assigned.
- 160 H2O + 160 ATP + YIR028W_misf2 → 160 H+ + 160 phosphate + 160 ADP + YIR028W_misfolding_acc in the endoplasmic reticulum. YIR028W cycle accumulation sec acc kar2p complex, no gene assigned.
- YIR028W_misf_G6 → YIR028W_misfolding in the cytoplasm. YIR028W ERAD sec Dsk2p Rad23p Uba1p complex, no gene assigned.
- YIR028W_misfolding → YIR028W_subunit in the cytoplasm. YIR028W_degradation_misfolding_c, no gene assigned.